v4.1.2 (Halion1/dFBA-Y.lipo): N-Glycan biosynthesis
Organism: Yarrowia lipolytica
3 reactions and 3 genes.

- GDP-alpha-D-mannose + N,N'-diacetylchitobiosyldiphosphodolichol => beta-D-mannosyldiacetylchitobiosyldiphosphodolichol + GDP in the cytoplasm. beta-1,4 mannosyltransferase (EC 2.4.1.142), encoded by YALI0E34133g. PMID 6368538. Reaction included due to orthology with S. cerevisiae gene, added by getModelFromHomology
- CTP + dolichol => CDP + dolichyl phosphate + H+ in the cytoplasm. dolichol kinase (EC 2.7.1.108), encoded by YALI0E18942g. Reaction included due to orthology with S. cerevisiae gene, added by getModelFromHomology
- dolichyl phosphate [cytoplasm] + GDP-alpha-D-mannose [cytoplasm] => dolichyl D-mannosyl phosphate [endoplasmic reticulum] + GDP [cytoplasm]. dolichyl-phosphate D-mannosyltransferase (EC 2.4.1.83), encoded by YALI0D06281g. Reaction included due to orthology with S. cerevisiae gene